One subsystem of 119856.8 (emmamglass/PATHGENN), a genome-scale metabolic model of Francisella tularensis subsp. tularensis: 3 reactions and 1 gene.
The model file names no subsystems; reactions are grouped by the subsystem or pathway that their identifiers have in BiGG, VMH, KEGG or MetaCyc, so a group may be only a fragment of its pathway.
Identifiers like ftd:AS84_1066 are KEGG genes, often of other species, which seem to stand in for this genome's matching genes.

- (+)-7-Isojasmonic acid CoA + Acetyl-CoA ⇌ 3-Oxo-OPC4-CoA + CoA in the cytosol. rxn07689 (EC 2.3.1.16), encoded by ftd:AS84_1066.
- OPC6-CoA + Acetyl-CoA ⇌ 3-Oxo-OPC8-CoA + CoA in the cytosol. rxn07681 (EC 2.3.1.16), encoded by ftd:AS84_1066.
- OPC4-CoA + Acetyl-CoA ⇌ 3-Oxo-OPC6-CoA + CoA in the cytosol. rxn07685 (EC 2.3.1.16), encoded by ftd:AS84_1066.

Subsystem: alpha-Linolenic acid metabolism